One subsystem of Results_151012_glucose_0.25_iMM904_NADcorrected_1127_FTHFLm (tlawrence3/Tasmanian-Devil), a genome-scale metabolic model of Saccharomyces cerevisiae S288C: 10 reactions.
The model file names no subsystems; reactions are grouped by the subsystem or pathway that their identifiers have in BiGG, VMH, KEGG or MetaCyc, so a group may be only a fragment of its pathway.

1. 6 phospho D glucono 1 5 lactone endoplasmic reticular transport via diffusion
   6 phospho D glucono 1 5 lactone [cytosol] ⇌ 6 phospho D glucono 1 5 lactone [endoplasmic reticulum]

2. Dolichol phosphate endoplasmic reticular transport via proton symport
   Dolichol_phosphate [cytosol] + H [cytosol] ⇌ Dolichol_phosphate [endoplasmic reticulum] + H [endoplasmic reticulum]

3. Ergosterol endoplasmic reticular transport
   Ergosterol [endoplasmic reticulum] ⇌ Ergosterol [cytosol]

4. Ergosta 5 6 22 24  28  tetraen 3beta ol endoplamic reticular transport
   Ergosta 5 7 22 24 28 tetraen 3beta ol [cytosol] ⇌ Ergosta 5 7 22 24 28 tetraen 3beta ol [endoplasmic reticulum]

5. Glucose 6 phosphate endoplasmic reticular transport via diffusion
   D Glucose 6 phosphate [cytosol] ⇌ D Glucose 6 phosphate [endoplasmic reticulum]

6. H2O endoplasmic reticulum transport
   H2O [cytosol] ⇌ H2O [endoplasmic reticulum]

7. Mannan endoplasmic reticulum transport via diffusion
   Mannan [cytosol] ⇌ Mannan [endoplasmic reticulum]

8. O2  transport  endoplasmic reticulum
   O2 [cytosol] ⇌ O2 [endoplasmic reticulum]

9. Squalene 2 3 epoxide endoplamic reticular transport
   S Squalene 2 3 epoxide [endoplasmic reticulum] ⇌ S Squalene 2 3 epoxide [cytosol]

10. Squalene endoplamic reticular transport
   Squalene [cytosol] ⇌ Squalene [endoplasmic reticulum]

Subsystem: Transport, Endoplasmic Reticular